blankName (saracardoso/Metabolic_Models): Transport reactions (part 7 of 20)
Organism: Homo sapiens
4034 reactions and 586 genes.

1069. MAR05322
   Na+ [extracellular] + proline [extracellular] => Na+ [cytosol] + proline [cytosol]
   Genes: SLC6A7 or SLC6A15 or SLC38A1 or SLC38A2 or SLC38A4 or SLC6A20
   Evidence: PMID 12845534, 10823827, 11452978, 15632147 Closed in the default model.

1070. MAR05087
   proline [cytosol] => proline [extracellular]
   Genes: SLC7A2 or SLC7A8 or SLC7A5 or SLC36A1 or SLC7A1 or SLC43A1 or SLC7A7 or SLC7A3 or SLC43A2
   Evidence: PMID 12930836, 16288981, 911815, 10049700, 10574970, 11389679, 11557028, 11564694, 12824232, 14574404 Closed in the default model.

1071. MAR05527
   proline [cytosol] + tryptophan [extracellular] <=> proline [extracellular] + tryptophan [cytosol]
   Genes: SLC7A5 or ABCA1
   Evidence: PMID 14770309, 14770310

1072. MAR05544
   proline [cytosol] + tyrosine [extracellular] <=> proline [extracellular] + tyrosine [cytosol]
   Genes: SLC7A5
   Evidence: PMID 14770309, 14770310

1073. MAR05564
   proline [cytosol] + valine [extracellular] <=> proline [extracellular] + valine [cytosol]
   Genes: SLC7A5
   Evidence: PMID 14770309, 14770310

1074. MAR05565
   proline [cytosol] + threonine [extracellular] <=> proline [extracellular] + threonine [cytosol]
   Genes: SLC7A5
   Evidence: PMID 14770309, 14770310

1075. MAR05740
   Na+ [extracellular] + proline [extracellular] + serine [cytosol] => Na+ [cytosol] + proline [cytosol] + serine [extracellular]
   Genes: SLC7A6
   Evidence: PMID 14770309, 14770310

1076. MAR05641
   Na+ [extracellular] + proline [cytosol] + serine [extracellular] => Na+ [cytosol] + proline [extracellular] + serine [cytosol]
   Genes: SLC7A6 or SLC7A5
   Evidence: PMID 14770309, 14770310

1077. MAR05741
   methionine [cytosol] + Na+ [extracellular] + proline [extracellular] => methionine [extracellular] + Na+ [cytosol] + proline [cytosol]
   Genes: SLC7A6
   Evidence: PMID 14770309, 14770310

1078. MAR05656
   methionine [extracellular] + Na+ [extracellular] + proline [cytosol] => methionine [cytosol] + Na+ [cytosol] + proline [extracellular]
   Genes: SLC7A6 or SLC7A5
   Evidence: PMID 14770309, 14770310

1079. MAR05771
   methionine [cytosol] + Na+ [extracellular] + valine [extracellular] => methionine [extracellular] + Na+ [cytosol] + valine [cytosol]
   Genes: SLC7A6
   Evidence: PMID 14770309, 14770310

1080. MAR05658
   methionine [extracellular] + Na+ [extracellular] + valine [cytosol] => methionine [cytosol] + Na+ [cytosol] + valine [extracellular]
   Genes: SLC7A6 or SLC7A5
   Evidence: PMID 14770309, 14770310

1081. MAR05786
   methionine [cytosol] + Na+ [extracellular] + threonine [extracellular] => methionine [extracellular] + Na+ [cytosol] + threonine [cytosol]
   Genes: SLC7A6
   Evidence: PMID 14770309, 14770310

1082. MAR05659
   methionine [extracellular] + Na+ [extracellular] + threonine [cytosol] => methionine [cytosol] + Na+ [cytosol] + threonine [extracellular]
   Genes: SLC7A6 or SLC7A5
   Evidence: PMID 14770309, 14770310

1083. MAR05112
   methionine [cytosol] => methionine [mitochondria]
   Evidence: PMID 911815, 12930836, 16288981 Closed in the default model.

1084. MAR05326
   Na+ [extracellular] + threonine [extracellular] => Na+ [cytosol] + threonine [cytosol]
   Genes: SLC6A15 or SLC38A1 or SLC38A2 or SLC38A4 or SLC6A14
   Evidence: PMID 12845534, 10823827, 11452978, 15632147 Closed in the default model.

1085. MAR05530
   threonine [cytosol] + tryptophan [extracellular] <=> threonine [extracellular] + tryptophan [cytosol]
   Genes: SLC7A5 or ABCA1
   Evidence: PMID 14770309, 14770310

1086. MAR05547
   threonine [cytosol] + tyrosine [extracellular] <=> threonine [extracellular] + tyrosine [cytosol]
   Genes: SLC7A5 or SLC4A5
   Evidence: PMID 14770309, 14770310

1087. MAR05572
   threonine [cytosol] + valine [extracellular] <=> threonine [extracellular] + valine [cytosol]
   Genes: SLC7A5
   Evidence: PMID 14770309, 14770310

1088. MAR05785
   Na+ [extracellular] + serine [cytosol] + threonine [extracellular] => Na+ [cytosol] + serine [extracellular] + threonine [cytosol]
   Genes: SLC7A6 or SLC1A5 or SLC1A4
   Evidence: PMID 14770309, 14770310

1089. MAR05508
   serine [cytosol] + valine [extracellular] <=> serine [extracellular] + valine [cytosol]
   Genes: SLC7A5
   Evidence: PMID 14770309, 14770310

1090. MAR05636
   Na+ [extracellular] + serine [extracellular] + tryptophan [cytosol] => Na+ [cytosol] + serine [cytosol] + tryptophan [extracellular]
   Genes: SLC7A6 or SLC7A5
   Evidence: PMID 14770309, 14770310

1091. MAR05665
   Na+ [extracellular] + serine [cytosol] + tryptophan [extracellular] => Na+ [cytosol] + serine [extracellular] + tryptophan [cytosol]
   Genes: SLC7A6 or SLC7A5
   Evidence: PMID 14770309, 14770310

1092. MAR05638
   Na+ [extracellular] + serine [extracellular] + tyrosine [cytosol] => Na+ [cytosol] + serine [cytosol] + tyrosine [extracellular]
   Genes: SLC7A6 or SLC7A5
   Evidence: PMID 14770309, 14770310

1093. MAR05695
   Na+ [extracellular] + serine [cytosol] + tyrosine [extracellular] => Na+ [cytosol] + serine [extracellular] + tyrosine [cytosol]
   Genes: SLC7A6
   Evidence: PMID 14770309, 14770310

1094. MAR05643
   Na+ [extracellular] + serine [extracellular] + valine [cytosol] => Na+ [cytosol] + serine [cytosol] + valine [extracellular]
   Genes: SLC7A6 or SLC7A5
   Evidence: PMID 14770309, 14770310

1095. MAR05770
   Na+ [extracellular] + serine [cytosol] + valine [extracellular] => Na+ [cytosol] + serine [extracellular] + valine [cytosol]
   Genes: SLC7A6
   Evidence: PMID 14770309, 14770310

1096. MAR05644
   Na+ [extracellular] + serine [extracellular] + threonine [cytosol] => Na+ [cytosol] + serine [cytosol] + threonine [extracellular]
   Genes: SLC7A6 or SLC1A5 or SLC1A4
   Evidence: PMID 14770309, 14770310

1097. MAR08687
   cystine [extracellular] + serine [cytosol] => cystine [cytosol] + serine [extracellular]
   Genes: SLC7A9 and SLC7A6 and SLC3A1

1098. MAR06374
   H+ [extracellular] + serine [extracellular] => H+ [cytosol] + serine [cytosol]
   Genes: SLC36A1 or SLC36A4 or SLC36A3 or SLC36A2
   Evidence: PMID 12748860

1099. MAR05114
   serine [cytosol] => serine [mitochondria]
   Genes: SFXN1 or SFXN3
   Evidence: PMID 30442778

1100. MAR04468
   serine [cytosol] => serine [peroxisome] Closed in the default model.

1101. MAR06375
   Na+ [extracellular] + serine [extracellular] => Na+ [cytosol] + serine [cytosol]
   Genes: SLC6A15 or SLC38A1 or SLC38A2 or SLC38A4 or SLC6A19 or SLC6A14
   Evidence: PMID 12845534, 10823827, 11452978, 15632147 Closed in the default model.

1102. MAR06381
   H+ [cytosol] + Na+ [extracellular] + serine [extracellular] => H+ [extracellular] + Na+ [cytosol] + serine [cytosol]
   Genes: SLC38A5 or SLC38A1 or SLC38A2 or SLC38A4 or SLC6A14
   Evidence: PMID 12845534 Closed in the default model.

1103. MAR08735
   H+ [cytosol] + 2 Na+ [extracellular] + serine [extracellular] => H+ [extracellular] + 2 Na+ [cytosol] + serine [cytosol]
   Genes: SLC38A5

1104. MAR09600
   chloride [extracellular] + 2 Na+ [extracellular] + serine [extracellular] => chloride [cytosol] + 2 Na+ [cytosol] + serine [cytosol]
   Genes: SLC6A9 or SLC6A14 Closed in the default model.

1105. Serine Transport by B0At3
   chloride [extracellular] + Na+ [extracellular] + serine [extracellular] => chloride [cytosol] + Na+ [cytosol] + serine [cytosol]
   Genes: CLTRN and SLC6A18 Closed in the default model.

1106. MAR05787
   Na+ [extracellular] + threonine [extracellular] + tryptophan [cytosol] => Na+ [cytosol] + threonine [cytosol] + tryptophan [extracellular]
   Genes: SLC7A6
   Evidence: PMID 14770309, 14770310

1107. MAR05674
   Na+ [extracellular] + threonine [cytosol] + tryptophan [extracellular] => Na+ [cytosol] + threonine [extracellular] + tryptophan [cytosol]
   Genes: SLC7A6 or SLC7A5
   Evidence: PMID 14770309, 14770310

1108. MAR05789
   Na+ [extracellular] + threonine [extracellular] + tyrosine [cytosol] => Na+ [cytosol] + threonine [cytosol] + tyrosine [extracellular]
   Genes: SLC7A6
   Evidence: PMID 14770309, 14770310

1109. MAR05704
   Na+ [extracellular] + threonine [cytosol] + tyrosine [extracellular] => Na+ [cytosol] + threonine [extracellular] + tyrosine [cytosol]
   Genes: SLC7A6
   Evidence: PMID 14770309, 14770310

1110. MAR05792
   Na+ [extracellular] + proline [cytosol] + threonine [extracellular] => Na+ [cytosol] + proline [extracellular] + threonine [cytosol]
   Genes: SLC7A6
   Evidence: PMID 14770309, 14770310

1111. MAR05742
   Na+ [extracellular] + proline [extracellular] + tryptophan [cytosol] => Na+ [cytosol] + proline [cytosol] + tryptophan [extracellular]
   Genes: SLC7A6
   Evidence: PMID 14770309, 14770310

1112. MAR05671
   Na+ [extracellular] + proline [cytosol] + tryptophan [extracellular] => Na+ [cytosol] + proline [extracellular] + tryptophan [cytosol]
   Genes: SLC7A6 or SLC7A5
   Evidence: PMID 14770309, 14770310

1113. MAR05744
   Na+ [extracellular] + proline [extracellular] + tyrosine [cytosol] => Na+ [cytosol] + proline [cytosol] + tyrosine [extracellular]
   Genes: SLC7A6
   Evidence: PMID 14770309, 14770310

1114. MAR05701
   Na+ [extracellular] + proline [cytosol] + tyrosine [extracellular] => Na+ [cytosol] + proline [extracellular] + tyrosine [cytosol]
   Genes: SLC7A6
   Evidence: PMID 14770309, 14770310

1115. MAR05748
   Na+ [extracellular] + proline [extracellular] + valine [cytosol] => Na+ [cytosol] + proline [cytosol] + valine [extracellular]
   Genes: SLC7A6
   Evidence: PMID 14770309, 14770310

1116. MAR05777
   Na+ [extracellular] + proline [cytosol] + valine [extracellular] => Na+ [cytosol] + proline [extracellular] + valine [cytosol]
   Genes: SLC7A6
   Evidence: PMID 14770309, 14770310

1117. MAR05749
   Na+ [extracellular] + proline [extracellular] + threonine [cytosol] => Na+ [cytosol] + proline [cytosol] + threonine [extracellular]
   Genes: SLC7A6
   Evidence: PMID 14770309, 14770310

1118. MAR04963
   glutamate [mitochondria] + proline [cytosol] => glutamate [cytosol] + proline [mitochondria]
   Evidence: PMID 11004451, 8898903 Closed in the default model.

1119. MAR04931
   cystine [extracellular] + glutamate [cytosol] => cystine [cytosol] + glutamate [extracellular]
   Genes: SLC7A11 and SLC3A2
   Evidence: PMID 14770309, 14770310

1120. MAR04932
   glutamate [extracellular] + H+ [extracellular] + K+ [cytosol] + 3 Na+ [extracellular] => glutamate [cytosol] + H+ [cytosol] + K+ [extracellular] + 3 Na+ [cytosol]
   Genes: SLC1A3 or SLC1A6 or SLC1A1 or SLC1A2 or SLC1A7
   Evidence: PMID 14530974 Closed in the default model.

1121. MAR05332
   ATP [cytosol] + glutamate [cytosol] + H2O [cytosol] => ADP [cytosol] + glutamate [extracellular] + H+ [cytosol] + Pi [cytosol]
   Genes: SLC17A6 or SLC17A7 or SLC17A8 Closed in the default model.

1122. MAR05330
   glutamate [extracellular] + Na+ [extracellular] => glutamate [cytosol] + Na+ [cytosol]
   Genes: SLC1A3 or SLC1A6 or SLC1A1 or SLC1A2 or SLC1A7 or SLC6A19 or SLC25A20
   Evidence: PMID 10823827 Closed in the default model.

1123. MAR03825
   aspartate [mitochondria] + glutamate [cytosol] + H+ [inner mitochondria] => aspartate [cytosol] + glutamate [mitochondria] + H+ [mitochondria]
   Genes: SLC25A13 or SLC25A12
   Evidence: PMID 14598172, 18406340

1124. MAR09737
   aspartate [cytosol] => aspartate [extracellular] Closed in the default model.

1125. MAR05328
   aspartate [extracellular] + Na+ [extracellular] => aspartate [cytosol] + Na+ [cytosol]
   Genes: SLC1A3 or SLC1A6 or SLC1A1 or SLC1A2 or SLC25A20
   Evidence: PMID 10823827 Closed in the default model.

1126. MAR03863
   3-sulfinoalanine [cytosol] + aspartate [mitochondria] <=> 3-sulfinoalanine [mitochondria] + aspartate [cytosol]
   Genes: SLC25A13 or SLC25A12

1127. MAR03864
   3-sulfinoalanine [mitochondria] + glutamate [cytosol] + H+ [inner mitochondria] => 3-sulfinoalanine [cytosol] + glutamate [mitochondria] + H+ [mitochondria]
   Genes: SLC25A13 or SLC25A12

1128. MAR05447
   aspartate [extracellular] + H+ [extracellular] + K+ [cytosol] + 3 Na+ [extracellular] => aspartate [cytosol] + H+ [cytosol] + K+ [extracellular] + 3 Na+ [cytosol]
   Genes: SLC1A3 or SLC1A6 or SLC1A1 or SLC1A2 or SLC1A7
   Evidence: PMID 14530974 Closed in the default model.

1129. Aspartate Intake by System Asct-1 Transporter
   aspartate [extracellular] + Na+ [extracellular] + proline [cytosol] => aspartate [cytosol] + Na+ [cytosol] + proline [extracellular]
   Genes: SLC1A4
   Evidence: PMID 14502423, 11824937

1130. MAR06373
   H+ [extracellular] + proline [extracellular] => H+ [cytosol] + proline [cytosol]
   Genes: SLC36A1 or SLC36A4 or SLC36A3 or SLC36A2
   Evidence: PMID 12748860

1131. MAR05125
   proline [cytosol] + H+ [inner mitochondria] => H+ [mitochondria] + proline [mitochondria]
   Evidence: PMID 11004451 Closed in the default model.

1132. MAR05126
   proline [mitochondria] + H+ [inner mitochondria] => H+ [mitochondria] + proline [cytosol] Closed in the default model.

1133. Transport of L-Proline   via Proton Symport, Reversible, Lysosomal, EC 1.14.11.2
   H+ [lysosome] + proline [lysosome] <=> H+ [cytosol] + proline [cytosol]
   Genes: SLC36A1
   Evidence: PMID 11390972, 11959859

1134. Transport of L-Proline, Mitochondrial, EC 1.5.99.8
   proline [cytosol] => proline [mitochondria] Closed in the default model.

1135. Hydrolysis of Glycylproline
   H2O + L-Prolinylglycine <=> glycine + proline  (cytosol)
   Genes: PEPD
   Evidence: PMID 15552267

1136. Hydrolysis of Glycylsarcosine for Uptake
   H2O + Glycylsarcosine <=> glycine + sarcosine  (cytosol)
   Genes: TPP1
   Evidence: PMID 6746633, 4778946, 7171621, 3293467

1137. Hydrolysis of Glycylleucine
   H2O + Glycylleucine <=> glycine + leucine  (cytosol)
   Genes: DPEP1 or CNDP2
   Evidence: PMID 4074331, 964683

1138. Hydrolysis of Prolylglycine
   H2O + Glycylproline <=> glycine + proline  (cytosol)
   Genes: PEPD
   Evidence: PMID 14580160, 2317925, 18340504

1139. Glutamate Intake by System Asct-1 Transporter
   glutamate [extracellular] + Na+ [extracellular] + proline [cytosol] => glutamate [cytosol] + Na+ [cytosol] + proline [extracellular]
   Genes: SLC1A4
   Evidence: PMID 14502423, 11824937

1140. MAR05122
   glutamate [cytosol] + H+ [cytosol] => glutamate [mitochondria] + H+ [mitochondria]
   Genes: SLC25A22 or SLC25A18
   Evidence: PMID 14598172, 8132483 Closed in the default model.

1141. MAR08888
   glutamate [cytosol] <=> glutamate [endoplasmic reticulum]

1142. Orotate-Glutamate Antiport, EC 3.1.1.31
   glutamate [cytosol] + orotate [extracellular] => glutamate [extracellular] + orotate [cytosol]
   Genes: SLC22A7 Closed in the default model.

1143. Glutamate Transport by B0At3
   chloride [extracellular] + glutamate [extracellular] + Na+ [extracellular] => chloride [cytosol] + glutamate [cytosol] + Na+ [cytosol]
   Genes: CLTRN and SLC6A18 Closed in the default model.

1144. MAR04875
   orotate [cytosol] <=> orotate [extracellular]
   Evidence: PMID 7419607

1145. Orotate Transporter
   H+ [extracellular] + orotate [extracellular] => H+ [cytosol] + orotate [cytosol]
   Evidence: PMID 21749716 Closed in the default model.

1146. MAR08938
   2 Na+ [extracellular] + proline [extracellular] => 2 Na+ [cytosol] + proline [cytosol]
   Genes: SLC6A7 Closed in the default model.

1147. MAR09617
   chloride [extracellular] + Na+ [extracellular] + proline [extracellular] => chloride [cytosol] + Na+ [cytosol] + proline [cytosol]
   Genes: SLC6A7 Closed in the default model.

1148. Transport of L-Proline by the Apical Imino Amino Acid Transporters
   chloride [extracellular] + 2 Na+ [extracellular] + proline [extracellular] => chloride [cytosol] + 2 Na+ [cytosol] + proline [cytosol]
   Genes: CLTRN and SLC6A20
   Evidence: PMID 19657969, 15632147, 18195088, 18400692 Closed in the default model.

1149. Transport of L-Cystine in Exchange of L-Leucine by B0, +At Transporter
   cystine [extracellular] + leucine [cytosol] => cystine [cytosol] + leucine [extracellular]
   Genes: SLC7A9 and SLC3A1
   Evidence: PMID 10958334, 19184091, 18195088, 11546643 Closed in the default model.

1150. Leucine Transport by B0At3
   chloride [extracellular] + leucine [extracellular] + Na+ [extracellular] => chloride [cytosol] + leucine [cytosol] + Na+ [cytosol]
   Genes: CLTRN and SLC6A18 Closed in the default model.

1151. Hydrolysis of Leucylleucine
   H2O + Leucylleucine <=> 2 leucine  (cytosol)
   Genes: LAP3
   Evidence: PMID 1908238, 1931152

1152. Transport of Methyl-Histidine by System L Transport (Lat1), EC 3.1.1.4
   leucine [cytosol] + 3-Methylhistidine [extracellular] => leucine [extracellular] + 3-Methylhistidine [cytosol]
   Evidence: PMID 2506342 Closed in the default model.

1153. Transport of 3-O-Methyldopa
   leucine [cytosol] + 3-O-methyldopa [extracellular] <=> 3-O-methyldopa [cytosol] + leucine [extracellular]
   Evidence: PMID 2095572

1154. Transport of 3-Methoxy-Tyrosine into Mitochondrial
   3-O-methyldopa [cytosol] => 3-O-methyldopa [mitochondria] Closed in the default model.

1155. Transport of Methyl-Histidine by System N Transport, EC 3.1.1.4
   Na+ [cytosol] + 3-Methylhistidine [cytosol] <=> Na+ [extracellular] + 3-Methylhistidine [extracellular]
   Evidence: PMID 2506342

1156. Transport of Methyl-Histidine by System L Transport (Lat2), EC 3.1.1.4
   phenylalanine [cytosol] + 3-Methylhistidine [extracellular] => phenylalanine [extracellular] + 3-Methylhistidine [cytosol]
   Evidence: PMID 2506342 Closed in the default model.

1157. Transport of Phenylalanine by Y+Lat1 Or Y+Lat2 with Symport of H
   arginine [cytosol] + H+ [extracellular] + phenylalanine [extracellular] => arginine [extracellular] + H+ [cytosol] + phenylalanine [cytosol]
   Genes: (SLC7A6 and SLC3A2) or (SLC7A7 and SLC3A2)
   Evidence: PMID 11546643, 18195088

1158. MAR05115
   phenylalanine [cytosol] + H+ [inner mitochondria] => H+ [mitochondria] + phenylalanine [mitochondria]

1159. MAR05116
   phenylalanine [mitochondria] + H+ [inner mitochondria] => H+ [mitochondria] + phenylalanine [cytosol] Closed in the default model.

1160. Phenylalanine Transport by B0At3
   chloride [extracellular] + Na+ [extracellular] + phenylalanine [extracellular] => chloride [cytosol] + Na+ [cytosol] + phenylalanine [cytosol]
   Genes: CLTRN and SLC6A18 Closed in the default model.

1161. MAR04982
   sarcosine [cytosol] <=> sarcosine [extracellular]
   Evidence: PMID 11004451, 4684694, 5096515, 7388024

1162. MAR08731
   sarcosine [cytosol] => sarcosine [mitochondria] Closed in the default model.

1163. MAR03850
   sarcosine [cytosol] => sarcosine [peroxisome] Closed in the default model.

1164. MAR05794
   Na+ [extracellular] + threonine [extracellular] + valine [cytosol] => Na+ [cytosol] + threonine [cytosol] + valine [extracellular]
   Genes: SLC7A6
   Evidence: PMID 14770309, 14770310

1165. MAR05779
   Na+ [extracellular] + threonine [cytosol] + valine [extracellular] => Na+ [cytosol] + threonine [extracellular] + valine [cytosol]
   Genes: SLC7A6
   Evidence: PMID 14770309, 14770310

1166. Transport of L-Threonine by Atb0 Transporter
   chloride [extracellular] + 2 Na+ [extracellular] + threonine [extracellular] => chloride [cytosol] + 2 Na+ [cytosol] + threonine [cytosol]
   Genes: SLC6A14
   Evidence: PMID 18195088 Closed in the default model.

1167. MAR05952
   ornithine [extracellular] + threonine [cytosol] => ornithine [cytosol] + threonine [extracellular]
   Genes: SLC7A9 and SLC7A6 and SLC3A1
   Evidence: PMID 14770309, 14770310

1168. MAR05117
   threonine [cytosol] => threonine [mitochondria]
   Evidence: PMID 911815, 12930836, 16288981 Closed in the default model.

1169. MAR05089
   valine [cytosol] => valine [extracellular]
   Genes: (SLC7A8 and SLC3A2) or SLC7A2 or SLC7A5 or SLC36A1 or SLC7A1 or SLC43A1 or SLC7A7 or SLC7A3 or SLC43A2
   Evidence: PMID 12930836, 16288981, 911815, 10049700, 10574970, 11389679, 11557028, 11564694, 12824232, 14574404 Closed in the default model.

1170. MAR05314
   Na+ [extracellular] + valine [extracellular] => Na+ [cytosol] + valine [cytosol]
   Genes: SLC6A15 or SLC6A19 or SLC6A14
   Evidence: PMID 12930836, 17322374 Closed in the default model.

1171. MAR05529
   tryptophan [cytosol] + valine [extracellular] <=> tryptophan [extracellular] + valine [cytosol]
   Genes: SLC7A5 or ABCA1
   Evidence: PMID 14770309, 14770310

1172. MAR05317
   Na+ [extracellular] + tryptophan [extracellular] => Na+ [cytosol] + tryptophan [cytosol]
   Genes: SLC6A19 or SLC6A14 Closed in the default model.

1173. MAR05080
   tryptophan [cytosol] => tryptophan [extracellular]
   Genes: (SLC7A8 and SLC3A2) or SLC7A2 or SLC7A5 or SLC16A10 or SLC36A1 or SLC7A1 or SLC43A1 or SLC7A7 or SLC7A3 or SLC43A2
   Evidence: PMID 12930836, 16288981, 911815, 10049700, 10574970, 11389679, 11557028, 11564694, 12824232, 14574404 Closed in the default model.

1174. MAR05524
   tryptophan [cytosol] + tyrosine [extracellular] <=> tryptophan [extracellular] + tyrosine [cytosol]
   Genes: SLC7A5
   Evidence: PMID 14770309, 14770310

1175. MAR05668
   Na+ [extracellular] + tryptophan [extracellular] + tyrosine [cytosol] => Na+ [cytosol] + tryptophan [cytosol] + tyrosine [extracellular]
   Genes: SLC7A6 or SLC7A5
   Evidence: PMID 14770309, 14770310

1176. MAR05697
   Na+ [extracellular] + tryptophan [cytosol] + tyrosine [extracellular] => Na+ [cytosol] + tryptophan [extracellular] + tyrosine [cytosol]
   Genes: SLC7A6
   Evidence: PMID 14770309, 14770310

1177. MAR05673
   Na+ [extracellular] + tryptophan [extracellular] + valine [cytosol] => Na+ [cytosol] + tryptophan [cytosol] + valine [extracellular]
   Genes: SLC7A6 or SLC7A5
   Evidence: PMID 14770309, 14770310

1178. MAR05772
   Na+ [extracellular] + tryptophan [cytosol] + valine [extracellular] => Na+ [cytosol] + tryptophan [extracellular] + valine [cytosol]
   Genes: SLC7A6
   Evidence: PMID 14770309, 14770310

1179. Transport of L-Tryptophan by Atb0 Transporter
   chloride [extracellular] + 2 Na+ [extracellular] + tryptophan [extracellular] => chloride [cytosol] + 2 Na+ [cytosol] + tryptophan [cytosol]
   Genes: SLC6A14
   Evidence: PMID 18195088 Closed in the default model.

1180. Transport of 3-Hydroxy-L-Kynurenine
   tryptophan [cytosol] + 3-hydroxy-L-kynurenine [extracellular] <=> 3-hydroxy-L-kynurenine [cytosol] + tryptophan [extracellular]
   Genes: SLC7A5

1181. Tyrptophan Transport by B0At3
   chloride [extracellular] + Na+ [extracellular] + tryptophan [extracellular] => chloride [cytosol] + Na+ [cytosol] + tryptophan [cytosol]
   Genes: CLTRN and SLC6A18 Closed in the default model.

1182. MAR05546
   tyrosine [cytosol] + valine [extracellular] <=> tyrosine [extracellular] + valine [cytosol]
   Genes: SLC7A5
   Evidence: PMID 14770309, 14770310

1183. MAR05318
   Na+ [extracellular] + tyrosine [extracellular] => Na+ [cytosol] + tyrosine [cytosol]
   Genes: SLC6A19 or SLC6A14 Closed in the default model.

1184. MAR05074
   tyrosine [cytosol] => tyrosine [extracellular]
   Genes: (SLC7A8 and SLC3A2) or SLC7A2 or SLC7A5 or SLC16A10 or SLC36A1 or SLC7A1 or SLC43A1 or SLC7A7 or SLC7A3 or SLC43A2
   Evidence: PMID 12930836, 16288981, 911815, 10049700, 10574970, 11389679, 11557028, 11564694, 12824232, 14574404 Closed in the default model.

1185. MAR05703
   Na+ [extracellular] + tyrosine [extracellular] + valine [cytosol] => Na+ [cytosol] + tyrosine [cytosol] + valine [extracellular]
   Genes: SLC7A6
   Evidence: PMID 14770309, 14770310

1186. MAR05774
   Na+ [extracellular] + tyrosine [cytosol] + valine [extracellular] => Na+ [cytosol] + tyrosine [extracellular] + valine [cytosol]
   Genes: SLC7A6
   Evidence: PMID 14770309, 14770310

1187. Transport of L-Tyrosine by Atb0 Transporter
   chloride [extracellular] + 2 Na+ [extracellular] + tyrosine [extracellular] => chloride [cytosol] + 2 Na+ [cytosol] + tyrosine [cytosol]
   Genes: SLC6A14
   Evidence: PMID 18195088 Closed in the default model.

1188. MAR05099
   tyrosine [cytosol] + H+ [inner mitochondria] => H+ [mitochondria] + tyrosine [mitochondria]
   Evidence: PMID 12930836, 16288981, 911815, 10049700, 10574970, 11389679, 11557028, 11564694, 12824232, 14574404 Closed in the default model.

1189. Vesicular Transport
   tyrosine [cytosol] => tyrosine [mitochondria]
   Evidence: PMID 10049700, 10574970, 11389679, 11557028, 11564694, 12824232, 12930836, 14574404, 16288981, 911815

1190. Tyrosine Transport by B0At3
   chloride [extracellular] + Na+ [extracellular] + tyrosine [extracellular] => chloride [cytosol] + Na+ [cytosol] + tyrosine [cytosol]
   Genes: CLTRN and SLC6A18 Closed in the default model.

1191. MAR05118
   valine [cytosol] + H+ [inner mitochondria] => H+ [mitochondria] + valine [mitochondria] Closed in the default model.

1192. Valine Reversible Mitochondrial Transport
   valine [cytosol] <=> valine [mitochondria]
   Evidence: PMID 11004451

1193. MAR09598
   chloride [extracellular] + 2 Na+ [extracellular] + valine [extracellular] => chloride [cytosol] + 2 Na+ [cytosol] + valine [cytosol]
   Genes: SLC6A9 or SLC6A14 Closed in the default model.

1194. Valine Transport by B0At3
   chloride [extracellular] + Na+ [extracellular] + valine [extracellular] => chloride [cytosol] + Na+ [cytosol] + valine [cytosol]
   Genes: CLTRN and SLC6A18 Closed in the default model.

1195. MAR09597
   chloride [extracellular] + methionine [extracellular] + 2 Na+ [extracellular] => chloride [cytosol] + methionine [cytosol] + 2 Na+ [cytosol]
   Genes: SLC6A9 or SLC6A14 Closed in the default model.

1196. Methionine Transport by B0At3
   chloride [extracellular] + methionine [extracellular] + Na+ [extracellular] => chloride [cytosol] + methionine [cytosol] + Na+ [cytosol]
   Genes: CLTRN and SLC6A18 Closed in the default model.

1197. MAR08917
   lysine [extracellular] + Na+ [extracellular] => lysine [cytosol] + Na+ [cytosol]
   Genes: SLC22A5 or SLC6A14 Closed in the default model.

1198. MAR09596
   chloride [extracellular] + lysine [extracellular] + 2 Na+ [extracellular] => chloride [cytosol] + lysine [cytosol] + 2 Na+ [cytosol]
   Genes: SLC6A9 or SLC6A14 Closed in the default model.

1199. MAR05105
   H+ [cytosol] + ornithine [mitochondria] => H+ [mitochondria] + ornithine [cytosol]
   Genes: SLC25A15 or SLC25A2
   Evidence: PMID 14598172, 8132483

1200. Mitochondrial Carrier (Mc) Tcdb:2.A.29.19.1
   citrulline [cytosol] + ornithine [mitochondria] => citrulline [mitochondria] + ornithine [cytosol]
   Genes: SLC25A2
   Evidence: PMID 14770309, 14770310 Closed in the default model.

1201. MAR06325
   histidine [cytosol] + H+ [inner mitochondria] => H+ [mitochondria] + histidine [mitochondria]
   Genes: SLC25A2 Closed in the default model.

1202. MAR06326
   histidine [mitochondria] + H+ [inner mitochondria] => H+ [mitochondria] + histidine [cytosol]
   Genes: SLC25A2
   Evidence: PMID 14598172, 8132483 Closed in the default model.

1203. MAR09593
   chloride [extracellular] + histidine [extracellular] + 2 Na+ [extracellular] => chloride [cytosol] + histidine [cytosol] + 2 Na+ [cytosol]
   Genes: SLC6A9 or SLC6A14 Closed in the default model.

1204. MAR06380
   glutamine [extracellular] + H+ [cytosol] + Na+ [extracellular] => glutamine [cytosol] + H+ [extracellular] + Na+ [cytosol]
   Genes: SLC38A5 or SLC38A1 or SLC38A2 or SLC38A4 or SLC6A14
   Evidence: PMID 12845534 Closed in the default model.

1205. MAR08733
   D-serine [cytosol] + glutamine [extracellular] => D-serine [extracellular] + glutamine [cytosol]
   Genes: SLC7A10 and SLC3A2 Closed in the default model.

1206. MAR09191
   D-serine [extracellular] => D-serine [cytosol]
   Genes: SLC7A10 and SLC3A2 Closed in the default model.

1207. MAR08734
   D-serine [cytosol] + glycine [extracellular] => D-serine [extracellular] + glycine [cytosol]
   Genes: SLC7A10 and SLC3A2 Closed in the default model.

1208. Transport of L-Glutamine by Atb0 Transporter
   chloride [extracellular] + glutamine [extracellular] + 2 Na+ [extracellular] => chloride [cytosol] + glutamine [cytosol] + 2 Na+ [cytosol]
   Genes: SLC6A14
   Evidence: PMID 18195088 Closed in the default model.

1209. Glutamine Transport by B0At3
   chloride [extracellular] + glutamine [extracellular] + Na+ [extracellular] => chloride [cytosol] + glutamine [cytosol] + Na+ [cytosol]
   Genes: CLTRN and SLC6A18 Closed in the default model.

1210. MAR09606
   glycine [extracellular] + H+ [cytosol] + Na+ [extracellular] => glycine [cytosol] + H+ [extracellular] + Na+ [cytosol]
   Genes: SLC38A5

1211. MAR09616
   chloride [extracellular] + glycine [extracellular] + Na+ [extracellular] => chloride [cytosol] + glycine [cytosol] + Na+ [cytosol]
   Genes: SLC6A5 or SLC6A9 Closed in the default model.

1212. Diffusion of Putriscine into the Endothelial Cells
   putrescine [extracellular] <=> putrescine [cytosol]
   Evidence: PMID 9505881, 11564949

1213. MAR04959
   putrescine [cytosol] <=> putrescine [mitochondria]
   Evidence: PMID 1526979

1214. Transport of Hydroxy-Proline
   alanine [extracellular] + Na+ [extracellular] + trans-4-hydroxy-L-proline [cytosol] => alanine [cytosol] + Na+ [cytosol] + trans-4-hydroxy-L-proline [extracellular]
   Genes: SLC1A4
   Evidence: PMID 14502423, 17475673

1215. Transport of L-Oh-Proline by the Apical Imino Amino Acid Transporters in Kidney And Intestine
   chloride [extracellular] + 2 Na+ [extracellular] + trans-4-hydroxy-L-proline [extracellular] => chloride [cytosol] + 2 Na+ [cytosol] + trans-4-hydroxy-L-proline [cytosol]
   Genes: CLTRN and SLC6A20
   Evidence: PMID 19657969, 15632147, 18195088, 18400692, 19184091 Closed in the default model.

1216. Transport of Trans-4-Hydroxy-L-Proline
   trans-4-hydroxy-L-proline [extracellular] <=> trans-4-hydroxy-L-proline [mitochondria]

1217. Alanine Transport by B0At3
   alanine [extracellular] + chloride [extracellular] + Na+ [extracellular] => alanine [cytosol] + chloride [cytosol] + Na+ [cytosol]
   Genes: CLTRN and SLC6A18 Closed in the default model.

1218. MAR09601
   beta-alanine [extracellular] + chloride [extracellular] + 2 Na+ [extracellular] => beta-alanine [cytosol] + chloride [cytosol] + 2 Na+ [cytosol]
   Genes: SLC6A6 or SLC6A9 or SLC6A14 Closed in the default model.

1219. MAR07736
   ATP [cytosol] + 3 beta-alanine [cytosol] + H2O [cytosol] => ADP [cytosol] + 3 beta-alanine [extracellular] + H+ [cytosol] + Pi [cytosol]
   Genes: SLC32A1

1220. MAR04952
   beta-alanine [extracellular] => beta-alanine [cytosol]
   Evidence: PMID 10721894, 11787643, 12269802, 12504794, 16955229, 17401668, 18599538, 3132542, 487087, 551321, 6418146, 7731061, 8010975, 8382624, 8654117, 8899554, 911815, 917262 Closed in the default model.

1221. MAR04953
   beta-alanine [cytosol] <=> beta-alanine [mitochondria]
   Evidence: PMID 10721894, 11787643, 12269802, 12504794, 16955229, 17401668, 18599538, 3132542, 487087, 551321, 6418146, 7731061, 8010975, 8382624, 8654117, 8899554, 911815, 917262

1222. B-Alanine Secretion via Secretory Vesicle (ATP Driven), EC 2.3.1.65
   ATP [cytosol] + beta-alanine [cytosol] + H2O [cytosol] => ADP [cytosol] + beta-alanine [extracellular] + H+ [cytosol] + Pi [cytosol]
   Genes: SLC32A1
   Evidence: PMID 12750892, 15383652 Closed in the default model.

1223. MAR09602
   beta-alanine [extracellular] + 2 chloride [extracellular] + 3 Na+ [extracellular] => beta-alanine [cytosol] + 2 chloride [cytosol] + 3 Na+ [cytosol]
   Genes: SLC6A12 Closed in the default model.

1224. Transport of Beta Alanine by Pat1 in Renal And Intestinal Cells
   beta-alanine [extracellular] + H+ [extracellular] => beta-alanine [cytosol] + H+ [cytosol]
   Genes: SLC36A1
   Evidence: PMID 17123464, 18400692, 11390972, 15345686, 18195088

1225. MAR09603
   betaine [extracellular] + 2 chloride [extracellular] + 3 Na+ [extracellular] => betaine [cytosol] + 2 chloride [cytosol] + 3 Na+ [cytosol]
   Genes: SLC6A12 Closed in the default model.

1226. MAR09604
   4-aminobutyrate [extracellular] + 2 chloride [extracellular] + 3 Na+ [extracellular] => 4-aminobutyrate [cytosol] + 2 chloride [cytosol] + 3 Na+ [cytosol]
   Genes: SLC6A12 Closed in the default model.

1227. MAR07738
   3 4-aminobutyrate [cytosol] + ATP [cytosol] + H2O [cytosol] => 3 4-aminobutyrate [extracellular] + ADP [cytosol] + H+ [cytosol] + Pi [cytosol]
   Genes: SLC32A1

1228. MAR04691
   4-aminobutyrate [extracellular] + 2 Na+ [extracellular] => 4-aminobutyrate [cytosol] + 2 Na+ [cytosol]
   Genes: SLC6A13 or SLC6A12 or SLC6A11 or SLC6A1 Closed in the default model.

1229. MAR04692
   4-aminobutyrate [cytosol] <=> 4-aminobutyrate [mitochondria]

1230. GABA Secretion via Secretory Vesicle (ATP Driven)
   4-aminobutyrate [cytosol] + ATP [cytosol] + H2O [cytosol] => 4-aminobutyrate [extracellular] + ADP [cytosol] + H+ [cytosol] + Pi [cytosol]
   Genes: SLC32A1
   Evidence: PMID 12750892, 15383652 Closed in the default model.

1231. MAR08354
   4-aminobutyrate [extracellular] + H+ [extracellular] => 4-aminobutyrate [cytosol] + H+ [cytosol]
   Genes: SLC36A1

1232. MAR09613
   4-aminobutyrate [extracellular] + chloride [extracellular] + 2 Na+ [extracellular] => 4-aminobutyrate [cytosol] + chloride [cytosol] + 2 Na+ [cytosol]
   Genes: SLC6A13 or SLC6A11 or SLC6A1 Closed in the default model.

1233. GABA Transport by Bgt
   4-aminobutyrate [extracellular] + chloride [extracellular] + Na+ [extracellular] => 4-aminobutyrate [cytosol] + chloride [cytosol] + Na+ [cytosol]
   Genes: SLC6A12 Closed in the default model.

1234. MAR09620
   chloride [extracellular] + choline [extracellular] + Na+ [extracellular] => chloride [cytosol] + choline [cytosol] + Na+ [cytosol]
   Genes: SLC5A7 Closed in the default model.

1235. MAR04954
   choline [cytosol] <=> choline [extracellular]
   Genes: SLC44A1 or SLC22A2 or SLC44A2 or SLC44A5 or SLC44A3 or SLC22A1 or SLC22A5 or SLC44A4
   Evidence: PMID 16636297, 18632827, 8707261

1236. MAR07734
   choline [extracellular] + Na+ [extracellular] => choline [cytosol] + Na+ [cytosol]
   Genes: SLC5A7 Closed in the default model.

1237. MAR08657
   choline [cytosol] => choline [mitochondria] Closed in the default model.

1238. MAR08361
   choline [cytosol] => choline [nucleus] Closed in the default model.

1239. MAR08524
   choline [cytosol] => choline [Golgi apparatus] Closed in the default model.

1240. MAR08526
   choline [cytosol] => choline [endoplasmic reticulum] Closed in the default model.

1241. Chloride Transport via Hydroxide Antiport (2:1), EC 2.7.3.2
   2 chloride [extracellular] + H2O [cytosol] => 2 chloride [cytosol] + H2O [extracellular]
   Genes: SLC26A6
   Evidence: PMID 12759755

1242. Neurotransmitter:Sodium Symporter (Nss) Tcdb:2.A.22.3.3, EC 2.3.1.86
   chloride [extracellular] + Na+ [extracellular] + taurine [extracellular] => chloride [cytosol] + Na+ [cytosol] + taurine [cytosol]
   Genes: SLC6A6
   Evidence: PMID 12719981

1243. MAR04986
   taurine [cytosol] <=> taurine [peroxisome]
   Genes: SLC6A6

1244. MAR05452
   Na+ [cytosol] + taurine [cytosol] <=> Na+ [peroxisome] + taurine [peroxisome]
   Genes: SLC6A6

1245. Secretion of Taurine
   taurine [cytosol] => taurine [extracellular]
   Evidence: PMID 14992263

1246. MAR05451
   2 Na+ [extracellular] + taurine [extracellular] => 2 Na+ [cytosol] + taurine [cytosol]
   Genes: SLC6A6

1247. Transport of Taurine by Pat1
   H+ [extracellular] + taurine [extracellular] => H+ [cytosol] + taurine [cytosol]
   Genes: SLC36A1
   Evidence: PMID 19074966, 18195088, 18400692, 15345686, 17123464, 11416204

1248. Transport of Guanidinoacetic Acid
   chloride [extracellular] + 2 Na+ [extracellular] + guanidinoacetate [extracellular] => chloride [cytosol] + guanidinoacetate [cytosol] + 2 Na+ [cytosol] Closed in the default model.

1249. Transport of Guanidinoacetic Acid
   guanidinoacetate [extracellular] <=> guanidinoacetate [cytosol]

1250. Transport of 3-Ureidopropionate
   chloride [extracellular] + 2 Na+ [extracellular] + 3-ureidopropionate [extracellular] => 3-ureidopropionate [cytosol] + chloride [cytosol] + 2 Na+ [cytosol] Closed in the default model.

1251. Carnitine Transport by Atb0
   chloride [extracellular] + L-carnitine [extracellular] + 2 Na+ [extracellular] => chloride [cytosol] + L-carnitine [cytosol] + 2 Na+ [cytosol]
   Genes: SLC6A14 Closed in the default model.

1252. MAR08676
   L-carnitine [cytosol] => L-carnitine [extracellular]
   Genes: SLC22A4 or SLC22A5 Closed in the default model.

1253. MAR08677
   L-carnitine [extracellular] + Na+ [extracellular] => L-carnitine [cytosol] + Na+ [cytosol]
   Genes: SLC22A16 or SLC22A15 or SLC22A5 Closed in the default model.

1254. MAR00158
   butyryl-CoA [mitochondria] + L-carnitine [cytosol] => butyryl-CoA [cytosol] + L-carnitine [mitochondria]
   Genes: ELOVL5 or AGPAT4 or PNPLA3 or TAFAZZIN or LPCAT3 or LPGAT1 or MBOAT7 or ESCO1 or MBOAT2 or EGFR or OXSM or AGPAT3 or SLC33A1 or ELOVL6 or ESCO2 or LPCAT4 or HYAL3 or ELOVL2
   Evidence: PMID 14598172, 6361812, 8132483 Closed in the default model.

1255. MAR00157
   butyryl-CoA [cytosol] => butyryl-CoA [mitochondria] Closed in the default model.

1256. Transport of Hexadecenoate (N-C16:1) via Carnitine Antiport, Mitochondrial, EC 2.7.1.91
   L-carnitine [mitochondria] + palmitolate [cytosol] <=> L-carnitine [cytosol] + palmitolate [mitochondria]
   Evidence: PMID 22041191

1257. MAR02590
   L-carnitine [cytosol] => L-carnitine [mitochondria]
   Genes: SLC25A20 or SLC22A5
   Evidence: PMID 10460205, 1296165, 16288981, 17466261, 2199597, 6219439, 6361812, 8353366

1258. MAR03026
   L-carnitine [cytosol] <=> L-carnitine [peroxisome]
   Genes: SLC22A5
   Evidence: PMID 10460205, 1296165, 16288981, 17466261, 2199597, 6219439, 6361812, 8353366

1259. Facilitated Diffusion
   L-carnitine [cytosol] + L-palmitoylcarnitine [peroxisome] <=> L-carnitine [peroxisome] + L-palmitoylcarnitine [cytosol]
   Evidence: PMID 14598172, 1735445, 18406340, 1988962, 2351134, 2355017, 6361812, 7892212, 8132483

1260. Esterification of Butyrylcoa to Butyrylcarnitine for Transport
   butyryl-CoA + L-carnitine <=> CoA + O-butanoylcarnitine  (peroxisome)
   Genes: CROT
   Evidence: PMID 11356164, 15492013